Methionine and cysteine metabolism in Escherichia coli MS 107 1
Subsystem of AGORA2 Escherichia coli MS 107 1, a genome-scale metabolic model of Escherichia coli MS 107 1, version 2.01. It holds 29 reactions and 40 genes.

1. homoserine O-succinyltransferase (HSST), EC 2.3.1.46
   L-homoserine + Succinyl-CoA -> CoA + O-Succinyl-L-homoserine  (cytosol)
   Genes: 679207.4.4954.peg

2. O-succinylhomoserine lyase reversible (SHSL1r), EC 4.2.99.9
   L-cysteine + O-Succinyl-L-homoserine <-> L-cystathionine + H+ + Succinate  (cytosol)
   Genes: HMPREF9345_RS03500 or WP_001297633.1

3. cystathionine b-lyase (CYSTL), EC 4.4.1.8
   L-cystathionine + H2O -> L-homocysteine + Ammonium + Pyruvate  (cytosol)
   Genes: 679207.4.3720_18.peg

4. Cystathionine Beta-Synthase (CYSTS), EC 4.2.1.22
   L-homocysteine + L-serine -> L-cystathionine + H2O  (cytosol)
   Genes: 679207.4.2341_7.peg or 679207.4.2348_5.peg

5. Methionine Synthase (METS), EC 2.1.1.13
   5-Methyltetrahydrofolate + L-homocysteine -> H+ + L-methionine + 5,6,7,8-Tetrahydrofolate  (cytosol)
   Genes: 679207.4.4961.peg

6. Methionine Adenosyltransferase (METAT), EC 2.5.1.6
   ATP + H2O + L-methionine -> S-Adenosyl-L-methionine + phosphate + Diphosphate  (cytosol)
   Genes: HMPREF9345_RS25195 or HMPREF9345_RS20075

7. Methyltransferase (5MTHCYST), EC 2.1.1.-
   5 Methyltetrahydropteroyltri L glutamate + S-Adenosyl-L-homocysteine + H+ <-> S-Adenosyl-L-methionine + Tetrahydropteroyltri L glutamate  (cytosol)
   Genes: HMPREF9345_RS06305

8. S-adenosyl-L-methionine:(S)-coclaurine-N-methyltransferase (AMETCMT)
   S-Adenosyl-L-methionine + (S)-Coclaurine <-> S-Adenosyl-L-homocysteine + H+ + (S)-N-Methylcoclaurine  (cytosol)
   Genes: HMPREF9345_RS02845 or WP_001286565.1

9. S-adenosylhomocysteine nucleosidase reversible (AHCYSNS_r), EC 3.2.2.9
   S-Adenosyl-L-homocysteine + H2O <-> Adenine + S-Ribosyl-L-homocysteine  (cytosol)
   Genes: HMPREF9345_RS17365 and HMPREF9345_RS17365

10. S-ribosylhomocysteine cleavage enzyme (RHCCE), EC 4.4.1.21
   S-Ribosyl-L-homocysteine -> 4,5-dihydroxy-2,3-pentanedione + L-homocysteine  (cytosol)
   Genes: HMPREF9345_RS18655 or WP_001130207.1

11. 5 methyltetrahydropteroyltriglutamate homocysteine S methyltransferase (MTHPTGHM), EC 2.1.1.14
   5 Methyltetrahydropteroyltri L glutamate + L-homocysteine -> L-methionine + Tetrahydropteroyltri L glutamate  (cytosol)
   Genes: 679207.4.3646_18.peg

12. methionine g lyase (METGL), EC 4.4.1.11
   H2O + L-methionine -> 2-Oxobutanoate + Methanethiol + Ammonium  (cytosol)
   Genes: HMPREF9345_RS06505

13. O-succinylhomoserine lyase (elimination), reversible (SHSL4r), EC 4.2.99.9
   H2O + O-Succinyl-L-homoserine <-> 2-Oxobutanoate + H+ + Ammonium + Succinate  (cytosol)
   Genes: HMPREF9345_RS03500 or WP_001297633.1

14. L-methionine methanethiol-lyase (METML)
   L-methionine <-> 2-Aminobut-2-enoate + Methanethiol  (cytosol)
   Genes: HMPREF9345_RS06505

15. L-methionine-S-oxide reductase, reversible (METSOXR1r), EC 1.8.4.13, 1.8.4.14
   L-Methionine Sulfoxide + Reduced thioredoxin <-> H2O + L-methionine + Oxidized thioredoxin  (cytosol)
   Genes: HMPREF9345_RS06905

16. cysteine synthase (Thiosulfate) (CYSS3r), EC 2.5.1.47
   O-Acetyl-L-serine + Reduced thioredoxin + thiosulfate(2-) <-> Acetate + L-cysteine + H+ + Sulfite + Oxidized thioredoxin  (cytosol)
   Genes: HMPREF9345_RS12190

17. Cysteine Desulfhydrase (CYSDS), EC 4.4.1.1
   L-cysteine + H2O -> Hydrogen sulfide + Ammonium + Pyruvate  (cytosol)
   Genes: WP_001369830.1 or HMPREF9345_RS05955

18. cysteine synthase (CYSS), EC 2.5.1.47
   O-Acetyl-L-serine + Hydrogen sulfide -> Acetate + L-cysteine + H+  (cytosol)
   Genes: 679207.4.2341_7.peg or 679207.4.2348_5.peg

19. Cysteine Transaminase (CYSTA), EC 2.6.1.1, 2.6.1.3
   2-Oxoglutarate + L-cysteine <-> L-glutamate + 3-mercaptopyruvate  (cytosol)
   Genes: WP_000612036.1

20. 2-keto-4-methylthiobutyrate transamination (UNK3), EC 2.6.1.5, 2.6.1.57
   2-keto-4-methylthiobutyrate + L-glutamate -> 2-Oxoglutarate + L-methionine  (cytosol)
   Genes: HMPREF9345_RS09785

21. 3-Mercaptopyruvate:Cyanide Sulfurtransferase (HMR_6515), EC 2.8.1.2
   3-mercaptopyruvate + Sulfite -> Pyruvate + thiosulfate(2-)  (cytosol)
   Genes: HMPREF9345_RS16350 or WP_000951213.1

22. 3-sulfolactate bisulfite-lyase (SLBSL)
   3-Sulfolactate <-> H+ + Pyruvate + Sulfite  (cytosol)
   Genes: WP_001237796.1 or HMPREF9345_RS02475

23. 3-Mercaptolactate:NAD+ Oxidoreductase (MCLOR), EC 1.1.1.27
   3-Mercaptolactate + NAD+ <-> H+ + 3-mercaptopyruvate + NADH  (cytosol)
   Genes: HMPREF9345_RS22000

24. 3-Mercaptopyruvate Sulfurtransferase (MCPST), EC 2.8.1.2
   hydrogen cyanide + 3-mercaptopyruvate -> H+ + Pyruvate + thiocyanate  (cytosol)
   Genes: WP_000951213.1 or HMPREF9345_RS16350

25. O-Acetyl-L-homoserine succinate-lyase (adding cysteine) (METB1), EC 2.5.1.48
   O-Acetyl-L-homoserine + L-cysteine -> Acetate + L-cystathionine + H+  (cytosol)
   Genes: 679207.4.4297.peg

26. S-adenosyl-L-methionine:S-adenosyl-L-methionine 3-amino-3-carboxypropyltransferase (AMTH3A3CPT)
   3 S-Adenosyl-L-methionine <-> 3 5-Methylthioadenosine + 4 H+ + Nicotianamine  (cytosol)
   Genes: HMPREF9345_RS12190

27. RE3009C
   Phosphoadenosine phosphosulfate + Reduced thioredoxin -> 2 H+ + adenosine 3,5-bismonophosphate(4-) + Sulfite + Oxidized thioredoxin  (cytosol)
   Genes: (HMPREF9345_RS19045 and unknown gene) or (WP_000213028.1 or WP_000526492.1)

28. Serine acetyltransferase (EC 2.3.1.30) (SERATi)
   Acetyl-CoA + L-serine -> O-Acetyl-L-serine + CoA  (cytosol)
   Genes: 679207.4.168_1.peg or 679207.4.169_1.peg or 679207.4.2131_4.peg

29. L-Serine Ammonia-Lyase Ec:4.3.1.17 (r0060)
   L-serine -> Ammonium + Pyruvate  (cytosol)
   Genes: WP_000624298.1 or WP_000622115.1 or ((HMPREF9345_RS13970 or HMPREF9345_RS16905 or HMPREF9345_RS19215) and (HMPREF9345_RS19215 or HMPREF9345_RS16905 or HMPREF9345_RS13970))

Genes: HMPREF9345_RS06305, HMPREF9345_RS17365, HMPREF9345_RS02845, WP_001286565.1, HMPREF9345_RS12190, WP_001369830.1, HMPREF9345_RS05955, 679207.4.2341_7.peg, 679207.4.2348_5.peg, WP_000612036.1, 679207.4.3720_18.peg, HMPREF9345_RS16350, WP_000951213.1, 679207.4.4954.peg, HMPREF9345_RS22000, HMPREF9345_RS25195, HMPREF9345_RS20075, 679207.4.4297.peg, HMPREF9345_RS06505, 679207.4.4961.peg, HMPREF9345_RS06905, 679207.4.3646_18.peg, HMPREF9345_RS19045, WP_000213028.1, WP_000526492.1, HMPREF9345_RS18655, WP_001130207.1, 679207.4.168_1.peg, 679207.4.169_1.peg, 679207.4.2131_4.peg, HMPREF9345_RS03500, WP_001297633.1, WP_001237796.1, HMPREF9345_RS02475, HMPREF9345_RS09785, WP_000624298.1, WP_000622115.1, HMPREF9345_RS13970, HMPREF9345_RS16905, HMPREF9345_RS19215